Aminobenzoate degradation in Lactiplantibacillus plantarum
Subsystem of Lactobacillus plantarum strain RI-208 (Tjmoutinho/Lactobacillus), a genome-scale metabolic model of Lactiplantibacillus plantarum. It holds 3 reactions and 2 genes.
The model file names no subsystems; reactions are grouped by the subsystem or pathway that their identifiers have in BiGG, VMH, KEGG or MetaCyc, so a group may be only a fragment of its pathway.

- H2O + Benzamide → NH3 + Benzoate in the cytosol. Acylamide aminohydrolase (EC 3.5.1.4), encoded by 1590_._364_._peg_._2272.
- H2O + DNTP ⇌ H+ + PNP + DETP in the cytosol. rxn03721 (EC 3.1.8.1), encoded by 1590_._364_._peg_._1771.
- H2O + Paraoxon ⇌ H+ + PNP + Diethylphosphoric acid in the cytosol. rxn03837 (EC 3.1.8.1), encoded by 1590_._364_._peg_._1771.

Genes: 1590_._364_._peg_._2272, 1590_._364_._peg_._1771